KBase model GCF_000763535.1: Arginine and proline metabolism
Organism: Vibrio coralliilyticus
30 reactions and 27 genes.
The model file names no subsystems; reactions are grouped by the subsystem or pathway that their identifiers have in BiGG, VMH, KEGG or MetaCyc, so a group may be only a fragment of its pathway.

1. trans-4-Hydroxy-L-proline 2-epimerase (rxn02360_c0), EC 5.1.1.8
   trans-4-Hydroxy-L-proline <=> cis-4-Hydroxy-D-proline  (cytosol)
   Genes: JV59_RS16270
   KEGG R03296

2. cis-4-Hydroxy-D-proline:oxygen oxidoreductase (deaminating) (rxn02946_c0), EC 1.4.3.3
   O2 + cis-4-Hydroxy-D-proline => H2O2 + H+ + 1-Pyrroline-4-hydroxy-2-carboxylate  (cytosol)
   Genes: JV59_RS25825
   KEGG R04221

3. N2-succinyl-L-ornithine:2-oxoglutarate 5-aminotransferase (rxn02944_c0), EC 2.6.1.13, 2.6.1.81
   2-Oxoglutarate + N2-Succinyl-L-ornithine <=> L-Glutamate + N-Succinyl-L-glutamate 5-semialdehyde  (cytosol)
   Genes: JV59_RS13950
   KEGG R04217

4. ATP:L-glutamate 5-phosphotransferase (rxn00179_c0), EC 2.7.2.11
   ATP + L-Glutamate <=> ADP + L-Glutamyl 5-phosphate  (cytosol)
   Genes: JV59_RS02405
   KEGG R00239

5. L-glutamate-5-semialdehyde:NADP+ 5-oxidoreductase (phosphorylating) (rxn02373_c0), EC 1.2.1.41
   NADPH + H+ + L-Glutamyl 5-phosphate => NADP + Phosphate + L-Glutamate5-semialdehyde  (cytosol)
   Genes: JV59_RS02410
   KEGG R03313

6. L-glutamate 5-semialdehyde dehydratase (spontaneous) (rxn02374_c0)
   L-Glutamate5-semialdehyde => H2O + H+ + 1-Pyrroline-5-carboxylate  (cytosol)
   KEGG R03314

7. Proline dehydrogenase (rxn09188_c0), EC 1.5.99.8
   FAD + L-Proline <=> FADH2 + 1-Pyrroline-5-carboxylate  (cytosol)
   Genes: JV59_RS24360

8. L-Proline:NADP+ 5-oxidoreductase (rxn00931_c0), EC 1.5.1.2
   NADP + L-Proline <=> NADPH + 2 H+ + 1-Pyrroline-5-carboxylate  (cytosol)
   Genes: JV59_RS01015
   KEGG R01251

9. L-Proline:NAD+ 5-oxidoreductase (rxn00929_c0), EC 1.5.1.2
   NAD + L-Proline <=> NADH + 2 H+ + 1-Pyrroline-5-carboxylate  (cytosol)
   Genes: JV59_RS01015
   KEGG R01248

10. L-Glutamate 5-semialdehyde:NAD+ oxidoreductase (rxn00183_c0), EC 1.2.1.88, 1.5.1.12
   H2O + NAD + L-Glutamate5-semialdehyde => NADH + L-Glutamate + 2 H+  (cytosol)
   Genes: JV59_RS24360
   KEGG R00245

11. Acetyl-CoA:L-glutamate N-acetyltransferase (rxn00192_c0), EC 2.3.1.1
   Acetyl-CoA + L-Glutamate => CoA + H+ + N-Acetyl-L-glutamate  (cytosol)
   Genes: JV59_RS00025 and JV59_RS11890
   KEGG R00259

12. ATP:N-acetyl-L-glutamate 5-phosphotransferase (rxn01917_c0), EC 2.7.2.8
   ATP + N-Acetyl-L-glutamate <=> ADP + n-acetylglutamyl-phosphate  (cytosol)
   Genes: JV59_RS00015
   KEGG R02649

13. N-acetyl-L-glutamate-5-semialdehyde:NADP+ 5-oxidoreductase (phosphrylating) (rxn02465_c0), EC 1.2.1.38
   NADPH + H+ + n-acetylglutamyl-phosphate => NADP + Phosphate + 2-Acetamido-5-oxopentanoate  (cytosol)
   Genes: JV59_RS00010
   KEGG R03443

14. N2-Acetyl-L-ornithine:2-oxoglutarate aminotransferase (rxn01637_c0), EC 2.6.1.11
   2-Oxoglutarate + N-Acetylornithine <=> L-Glutamate + 2-Acetamido-5-oxopentanoate  (cytosol)
   Genes: JV59_RS13950
   KEGG R02283

15. N-succinyl-L-glutamate amidohydrolase (rxn00291_c0), EC 3.5.1.96
   H2O + N-Succinyl-L-glutamate <=> L-Glutamate + Succinate  (cytosol)
   Genes: JV59_RS07975
   KEGG R00411

16. N-succinyl-L-glutamate 5-semialdehyde:NAD+ oxidoreductase (rxn03422_c0), EC 1.2.1.-, 1.2.1.71
   H2O + NAD + N-Succinyl-L-glutamate 5-semialdehyde => NADH + 2 H+ + N-Succinyl-L-glutamate  (cytosol)
   Genes: JV59_RS13940
   KEGG R05049

17. 1-Pyrroline-4-hydroxy-2-carboxylate aminohydrolase (decyclizing) (rxn01635_c0), EC 3.5.4.22
   NH3 + 2,5-Dioxopentanoate => H2O + H+ + 1-Pyrroline-4-hydroxy-2-carboxylate  (cytosol)
   Genes: JV59_RS16290
   KEGG R02280

18. gamma-glutamyl-gamma aminobutyric acid dehydrogenase (rxn05127_c0), EC 1.2.1.-
   H2O + NADP + gamma-glutamyl-gamma-butyraldehyde => NADPH + 2 H+ + gamma-Glutamyl-GABA  (cytosol)
   Genes: JV59_RS17000
   KEGG R07418

19. L-Arginine iminohydrolase (rxn00395_c0), EC 3.5.3.6
   H2O + L-Arginine => NH3 + Citrulline  (cytosol)
   Genes: JV59_RS14030 and JV59_RS13340
   KEGG R00552

20. D-Proline:oxygen oxidoreductase (deaminating) (rxn02071_c0), EC 1.4.3.3
   O2 + D-Proline => H2O2 + H+ + 1-Pyrroline-2-carboxylate  (cytosol)
   Genes: JV59_RS25825
   KEGG R02894

21. succinyl-CoA:L-arginine N2-succinyltransferase (rxn00601_c0), EC 2.3.1.109
   L-Arginine + Succinyl-CoA => CoA + H+ + N2-Succinyl-L-arginine  (cytosol)
   Genes: JV59_RS13945
   KEGG R00832

22. N2-Acetyl-L-ornithine amidohydrolase (rxn00469_c0), EC 3.5.1.14, 3.5.1.16
   H2O + N-Acetylornithine <=> Acetate + Ornithine  (cytosol)
   Genes: JV59_RS00005
   KEGG R00669

23. L-ornithine ammonia-lyase (cyclizing; L-proline-forming) (rxn00471_c0), EC 4.3.1.12
   Ornithine => NH3 + L-Proline  (cytosol)
   Genes: JV59_RS16285
   KEGG R00671

24. Carbamoyl-phosphate:L-ornithine carbamoyltransferase (rxn01019_c0), EC 2.1.3.3
   Ornithine + Carbamoylphosphate => Phosphate + H+ + Citrulline  (cytosol)
   Genes: JV59_RS14040 and JV59_RS13275
   KEGG R01398

25. L-ornithine carboxy-lyase (putrescine-forming) (rxn00470_c0), EC 4.1.1.17
   Ornithine + H+ => CO2 + Putrescine  (cytosol)
   KEGG R00670

26. trans-4-Hydroxy-L-proline:(acceptor) oxidoreductase (rxn02359_c0), EC 1.5.-.-
   FAD + trans-4-Hydroxy-L-proline <=> FADH2 + 3-Hydroxy-L-1-pyrroline-5-carboxylate  (cytosol)
   Genes: JV59_RS24360
   KEGG R03295

27. 4-Aminobutyraldehyde:NAD+ oxidoreductase (rxn01459_c0), EC 1.2.1.3
   H2O + NADP + 4-Aminobutanal => NADPH + 2 H+ + GABA  (cytosol)
   Genes: JV59_RS20560 and JV59_RS22035 and JV59_RS23705
   KEGG R01986

28. 4-aminobutanal:NAD+ 1-oxidoreductase (rxn01851_c0), EC 1.2.1.-, 1.2.1.19, 1.2.1.3
   H2O + NAD + 4-Aminobutanal => NADH + 2 H+ + GABA  (cytosol)
   Genes: JV59_RS20560 and JV59_RS22035 and JV59_RS23705
   KEGG R02549

29. rxn05126 (rxn05126_c0), EC 1.2.1.-
   H2O + NAD + gamma-glutamyl-gamma-butyraldehyde => NADH + 2 H+ + gamma-Glutamyl-GABA  (cytosol)
   Genes: JV59_RS17000
   KEGG R07417

30. Urea-1-carboxylate amidohydrolase (rxn00002_c0), EC 3.5.1.54
   H2O + 3 H+ + Allophanate => 2 CO2 + 2 NH3  (cytosol)
   Genes: JV59_RS19615 and JV59_RS19610
   KEGG R00005